A KEGG organism pathway
Organism: Lactobacillus helveticus CNRZ32 (Prokaryotes > Bacteria > Bacilli > Lactobacillus)
The steps and any description are KEGG's general ones. This genome's genes are matched to them by orthology.

Reaction sequence 1
1. Glycerone phosphate <=> D-Glyceraldehyde 3-phosphate. D-Glyceraldehyde 3-phosphate <=> Glycerone phosphate (R01015, EC 5.3.1.1). Catalysed by triosephosphate isomerase (TIM): lhe_0710.
2. D-Glyceraldehyde 3-phosphate <=> 3-Phospho-D-glyceroyl phosphate. D-Glyceraldehyde 3-phosphate + Orthophosphate + NAD+ <=> 3-Phospho-D-glyceroyl phosphate + NADH + H+ (R01061, EC 1.2.1.12). Catalysed by glyceraldehyde 3-phosphate dehydrogenase (phosphorylating): lhe_0708.
3. 3-Phospho-D-glyceroyl phosphate <=> 3-Phospho-D-glycerate. ATP + 3-Phospho-D-glycerate <=> ADP + 3-Phospho-D-glyceroyl phosphate (R01512, EC 2.7.2.3). Catalysed by phosphoglycerate kinase: lhe_0709.
4. 3-Phospho-D-glycerate <=> 2-Phospho-D-glycerate. 2-Phospho-D-glycerate <=> 3-Phospho-D-glycerate (R01518, EC 5.4.2.11). Catalysed by 2,3-bisphosphoglycerate-dependent phosphoglycerate mutase: lhe_1740, lhe_1887.
5. 2-Phospho-D-glycerate <=> Phosphoenolpyruvate. 2-Phospho-D-glycerate <=> Phosphoenolpyruvate + H2O (R00658, EC 4.2.1.11). Catalysed by enolase 1/2/3: lhe_0896.
6. Phosphoenolpyruvate => Pyruvate. ATP + Pyruvate <=> ADP + Phosphoenolpyruvate (R00200, EC 2.7.1.40). Catalysed by pyruvate kinase: lhe_0957.

Reaction sequence 2
1. beta-D-Glucose 6-phosphate => D-Glucono-1,5-lactone 6-phosphate. beta-D-Glucose 6-phosphate + NADP+ <=> D-Glucono-1,5-lactone 6-phosphate + NADPH + H+ (R02736, EC 1.1.1.363, 1.1.1.49). Catalysed by glucose-6-phosphate 1-dehydrogenase: lhe_1667. Alternatively: beta-D-Glucose 6-phosphate + NAD+ <=> D-Glucono-1,5-lactone 6-phosphate + NADH + H+ (R10907, EC 1.1.1.363). Catalysed by glucose-6-phosphate 1-dehydrogenase: lhe_1667.
2. D-Glucono-1,5-lactone 6-phosphate => 6-Phospho-D-gluconate. D-Glucono-1,5-lactone 6-phosphate + H2O <=> 6-Phospho-D-gluconate (R02035, EC 3.1.1.31). Catalysed by 6-phosphogluconolactonase: lhe_0668.
3. 6-Phospho-D-gluconate => D-Ribulose 5-phosphate. 6-Phospho-D-gluconate + NADP+ <=> D-Ribulose 5-phosphate + CO2 + NADPH + H+ (R01528, EC 1.1.1.44). Catalysed by 6-phosphogluconate dehydrogenase: lhe_1923. Alternatively: 6-Phospho-D-gluconate + NAD+ <=> D-Ribulose 5-phosphate + CO2 + NADH + H+ (R10221, EC 1.1.1.343). Catalysed by 6-phosphogluconate dehydrogenase: lhe_1923.

Reaction sequence 3
1. L-Serine => O-Acetyl-L-serine. L-Serine + Acetyl-CoA <=> O-Acetyl-L-serine + CoA (R00586, EC 2.3.1.30). Catalysed by serine O-acetyltransferase: lhe_0319; serine O-acetyltransferase: lhe_1257.
2. O-Acetyl-L-serine + Hydrogen sulfide => L-Cysteine. O-Acetyl-L-serine + Hydrogen sulfide <=> L-Cysteine + Acetate (R00897, EC 2.5.1.47). Catalysed by cysteine synthase: lhe_0317.

Reaction sequence 4
1. Acetyl-CoA <=> Acetyl phosphate. Acetyl-CoA + Orthophosphate <=> CoA + Acetyl phosphate (R00230, EC 2.3.1.8). Catalysed by phosphate acetyltransferase: lhe_0714.
2. Acetyl phosphate <=> Acetate. ATP + Acetate <=> ADP + Acetyl phosphate (R00315, EC 2.7.2.1). Catalysed by acetate kinase: lhe_0503, lhe_0745, lhe_1066.

Reaction sequence 5 (genes listed for only part of it)
1. alpha-D-Glucose => alpha-D-Glucose 6-phosphate. Reaction R01786 or R02189 or R09085. No gene is listed for this step.
2. alpha-D-Glucose 6-phosphate <=> D-Fructose 6-phosphate (R13199, EC 5.3.1.9). Catalysed by glucose-6-phosphate isomerase: lhe_0755.
3. D-Fructose 6-phosphate => D-Fructose 1,6-bisphosphate. ATP + D-Fructose 6-phosphate <=> ADP + D-Fructose 1,6-bisphosphate (R00756, EC 2.7.1.11). Catalysed by 6-phosphofructokinase 1: lhe_0956.
4. D-Fructose 1,6-bisphosphate <=> Glycerone phosphate + D-Glyceraldehyde 3-phosphate (R01068, EC 4.1.2.13). Catalysed by fructose-bisphosphate aldolase, class II: lhe_1565.
5. Glycerone phosphate <=> D-Glyceraldehyde 3-phosphate. Reaction R01015 (lhe_0710), as in step 1 of reaction sequence 1.
6. D-Glyceraldehyde 3-phosphate <=> 3-Phospho-D-glyceroyl phosphate. Reaction R01061 (lhe_0708), as in step 2 of reaction sequence 1.
7. 3-Phospho-D-glyceroyl phosphate <=> 3-Phospho-D-glycerate. Reaction R01512 (lhe_0709), as in step 3 of reaction sequence 1.
8. 3-Phospho-D-glycerate <=> 2-Phospho-D-glycerate. Reaction R01518 (lhe_1740, lhe_1887), as in step 4 of reaction sequence 1.
9. 2-Phospho-D-glycerate <=> Phosphoenolpyruvate. Reaction R00658 (lhe_0896), as in step 5 of reaction sequence 1.
10. Phosphoenolpyruvate => Pyruvate. Reaction R00200 (lhe_0957), as in step 6 of reaction sequence 1.

Reaction sequence 6 (genes listed for only part of it)
1. beta-D-Glucose 6-phosphate => D-Glucono-1,5-lactone 6-phosphate. Reaction R02736 (lhe_1667), as in step 1 of reaction sequence 2. Alternatively: Reaction R10907 (lhe_1667), as in step 1 of reaction sequence 2.
2. D-Glucono-1,5-lactone 6-phosphate => 6-Phospho-D-gluconate. Reaction R02035 (lhe_0668), as in step 2 of reaction sequence 2.
3. 6-Phospho-D-gluconate => D-Ribulose 5-phosphate. Reaction R01528 (lhe_1923), as in step 3 of reaction sequence 2. Alternatively: Reaction R10221 (lhe_1923), as in step 3 of reaction sequence 2.
4. D-Ribulose 5-phosphate <=> D-Xylulose 5-phosphate (R01529, EC 5.1.3.1). Catalysed by ribulose-phosphate 3-epimerase: lhe_1322.
5. From the product of step 3: D-Ribulose 5-phosphate <=> D-Ribose 5-phosphate. D-Ribose 5-phosphate <=> D-Ribulose 5-phosphate (R01056, EC 5.3.1.6). Catalysed by ribose 5-phosphate isomerase A: lhe_0601.
6. D-Ribose 5-phosphate + D-Xylulose 5-phosphate <=> Sedoheptulose 7-phosphate + D-Glyceraldehyde 3-phosphate. Reaction R01641. No gene is listed for this step.
7. Sedoheptulose 7-phosphate + D-Glyceraldehyde 3-phosphate <=> D-Erythrose 4-phosphate + D-Fructose 6-phosphate. Reaction R08575. No gene is listed for this step.
8. D-Erythrose 4-phosphate + D-Xylulose 5-phosphate <=> D-Fructose 6-phosphate + D-Glyceraldehyde 3-phosphate. Reaction R01067. No gene is listed for this step.
9. D-Fructose 6-phosphate <=> alpha-D-Glucose 6-phosphate. Reaction R13199 (lhe_0755), as in step 2 of reaction sequence 5.
10. alpha-D-Glucose 6-phosphate <=> beta-D-Glucose 6-phosphate (R02739, EC 5.3.1.9). Catalysed by glucose-6-phosphate isomerase: lhe_0755.

Reaction sequence 7 (genes listed for only part of it)
1. 3-Phospho-D-glycerate => 3-Phosphonooxypyruvate. 3-Phospho-D-glycerate + NAD+ <=> 3-Phosphonooxypyruvate + NADH + H+ (R01513, EC 1.1.1.95). Catalysed by D-3-phosphoglycerate dehydrogenase / 2-oxoglutarate reductase: lhe_1387.
2. 3-Phosphonooxypyruvate => O-Phospho-L-serine. O-Phospho-L-serine + 2-Oxoglutarate <=> 3-Phosphonooxypyruvate + L-Glutamate (R04173, EC 2.6.1.52). Catalysed by phosphoserine aminotransferase: lhe_1388.
3. O-Phospho-L-serine => L-Serine. Reaction R00582. No gene is listed for this step.

Further reactions
- Acetyl-CoA => Malonyl-CoA. ATP + Acetyl-CoA + HCO3- <=> ADP + Orthophosphate + Malonyl-CoA (R00742, EC 6.4.1.2). Catalysed by acetyl-CoA carboxylase, biotin carboxylase subunit: lhe_0290; acetyl-CoA carboxylase carboxyl transferase subunit alpha: lhe_0292; acetyl-CoA carboxylase carboxyl transferase subunit beta: lhe_0291; acetyl-CoA carboxylase biotin carboxyl carrier protein: lhe_0288.
- Fumarate <=> (S)-Malate. (S)-Malate <=> Fumarate + H2O (R01082, EC 4.2.1.2). Catalysed by fumarate hydratase, class II: lhe_0910.
- Acetoacetyl-CoA <=> Acetyl-CoA. 2 Acetyl-CoA <=> CoA + Acetoacetyl-CoA (R00238, EC 2.3.1.9). Catalysed by acetyl-CoA C-acetyltransferase: lhe_0590.
- D-Erythrose 4-phosphate + Glycerone phosphate => Sedoheptulose 1,7-bisphosphate. Sedoheptulose 1,7-bisphosphate <=> Glycerone phosphate + D-Erythrose 4-phosphate (R01829, EC 4.1.2.13). Catalysed by fructose-bisphosphate aldolase, class II: lhe_1565.
- Glycine => L-Serine. 5,10-Methylenetetrahydrofolate + Glycine + H2O <=> Tetrahydrofolate + L-Serine (R00945, EC 2.1.2.1). Catalysed by glycine hydroxymethyltransferase: lhe_1825.
- Formate + Tetrahydrofolate => 10-Formyltetrahydrofolate. Tetrahydrofolate + Formate + ATP <=> ADP + Orthophosphate + 10-Formyltetrahydrofolate (R00943, EC 6.3.4.3). Catalysed by formate--tetrahydrofolate ligase: lhe_1141, lhe_1433.
- 10-Formyltetrahydrofolate => 5,10-Methenyltetrahydrofolate. 5,10-Methenyltetrahydrofolate + H2O <=> 10-Formyltetrahydrofolate + H+ (R01655, EC 3.5.4.9). Catalysed by methylenetetrahydrofolate dehydrogenase (NADP+) / methenyltetrahydrofolate cyclohydrolase: lhe_1337, lhe_1338.
- 5,10-Methenyltetrahydrofolate => 5,10-Methylenetetrahydrofolate. 5,10-Methylenetetrahydrofolate + NADP+ <=> 5,10-Methenyltetrahydrofolate + NADPH (R01220, EC 1.5.1.5). Catalysed by methylenetetrahydrofolate dehydrogenase (NADP+) / methenyltetrahydrofolate cyclohydrolase: lhe_1337, lhe_1338.
- 5,10-Methylenetetrahydrofolate => 5-Methyltetrahydrofolate. 5-Methyltetrahydrofolate + NAD+ <=> 5,10-Methylenetetrahydrofolate + NADH + H+ (R07168, EC 1.5.1.54). Catalysed by methylenetetrahydrofolate reductase (NADH): lhe_0298.
- D-Ribose 5-phosphate <=> 5-Phospho-alpha-D-ribose 1-diphosphate. ATP + D-Ribose 5-phosphate <=> AMP + 5-Phospho-alpha-D-ribose 1-diphosphate (R01049, EC 2.7.6.1). Catalysed by ribose-phosphate pyrophosphokinase: lhe_0147, lhe_1847.
- alpha-D-Glucose 6-phosphate <=> beta-D-Fructose 6-phosphate (R02740, EC 5.3.1.9). Catalysed by glucose-6-phosphate isomerase: lhe_0755.
- L-Serine => Ammonia + Pyruvate. L-Serine <=> Pyruvate + Ammonia (R00220, EC 4.3.1.17). Catalysed by L-serine dehydratase: lhe_1393.
- D-Gluconic acid => 6-Phospho-D-gluconate. ATP + D-Gluconic acid <=> ADP + 6-Phospho-D-gluconate (R01737, EC 2.7.1.12). Catalysed by gluconokinase: lhe_1725.

The pathway described above: Carbon metabolism - Lactobacillus helveticus CNRZ32
KEGG pathway lhv01200
Class: Pathway map

Modules complete in this genome
- Cysteine biosynthesis, serine => cysteine (M00021)
- Glycolysis, core module involving three-carbon compounds (M00002)
- PRPP biosynthesis, ribose-5P => PRPP (M00005)
- Pentose phosphate pathway, oxidative phase, glucose-6P => ribulose-5P (M00006)
- Phosphate acetyltransferase-acetate kinase pathway, acetyl-CoA => acetate (M00579)
